One subsystem of AGORA2 Bifidobacterium breve HPH0326, a genome-scale metabolic model of Bifidobacterium breve HPH0326, version 2.01: 10 reactions and 4 genes.

- Cellotetrose + 3 Water => 4 D-glucose in the cytosol. Cellotetraose degradation, no gene assigned.
- Galactan (ECMDB21653) + 4 Water => 4 D-Galactose in the extracellular space. Beta-galactosidase (galactan), assumed extracellular, no gene assigned.
- Water + Melibiose => D-Galactose + D-glucose in the cytosol. a-galactosidase (melibiose) (EC 3.2.1.22), encoded by 6666666.58908.peg.336 or 6666666.58908.peg.8.
- Water + Stachyose <=> D-Galactose + Raffinose in the cytosol. a-galactosidase (stachyose) (EC 3.2.1.22), encoded by 6666666.58908.peg.336 or 6666666.58908.peg.8.
- Water + Raffinose => D-Galactose + Sucrose in the cytosol. Raffinose galactohydrolase (EC 3.2.1.22), encoded by 6666666.58908.peg.336 or 6666666.58908.peg.8.
- Water + Sucrose => D-Fructose + D-glucose in the cytosol. sucrose hydrolyzing enzyme (EC 3.2.1.26), encoded by 6666666.58908.peg.3 or 6666666.58908.peg.644.
- 2 Water + Kestose (2 fru, 1 glc inulin-type fructo-oligosaccharide) => 2 D-Fructose + D-glucose in the extracellular space. Beta-2-1 fructan degradation, extracellular (EC 3.2.1.65), no gene assigned.
- 4 Water + Kestopentaose (4 fru, 1 glc inulin-type fructo-oligosaccharide) => 4 D-Fructose + D-glucose in the extracellular space. Beta-2-1 fructan degradation, extracellular (EC 3.2.1.65), no gene assigned.
- 3 Water + Kestotetraose (3 fru, 1 glc inulin-type fructo-oligosaccharide) => 3 D-Fructose + D-glucose in the extracellular space. Beta-2-1 fructan degradation, extracellular (EC 3.2.1.65), no gene assigned.
- 4 Water + Xylooligosaccharide, xylotetraose => 4 aldehydo-D-xylose in the cytosol. Xylotetraose degradation, no gene assigned.

Subsystem: Plant polysaccharide degradation